One subsystem of 170187.11 (emmamglass/Bacterial_Pathogens_GENRE_Database), a genome-scale metabolic model of Streptococcus pneumoniae TIGR4: 16 reactions and 26 genes.
The model file names no subsystems; reactions are grouped by the subsystem or pathway that their identifiers have in BiGG, VMH, KEGG or MetaCyc, so a group may be only a fragment of its pathway.
Identifiers like fbe:FF125_09250 are KEGG genes, often of other species, which seem to stand in for this genome's matching genes.

1. chitobiose N-acetylglucosaminohydrolase, EC 3.2.1.52
   Chitobiose + H2O <-> 2 N-Acetyl-beta-D-glucosamine  (cytosol)
   Genes: fbe:FF125_09250 or sor:SOR_1642 or rmr:Rmar_0925 or vig:BKP57_05100 or spn:SP_2141 or spn:SP_0057

2. N-Acetylneuraminate pyruvate-lyase (N-acetyl-D-mannosamine-forming), EC 4.1.3.3
   5-acetamido-3,5-dideoxy-D-glycero-beta-D-galacto-non-2-ulopyranosonate <-> N-Acetyl-D-mannosamine + Pyruvate  (cytosol)
   Genes: spn:SP_1329 or spn:SP_1676

3. N-Acetyl-D-glucosamine 6-phosphate 2-epimerase, EC 5.1.3.9
   N-Acetyl-D-glucosamine 6-phosphate <-> N-Acetylmannosamine 6-phosphate  (cytosol)
   Genes: len:LEP3755_23670 or spn:SP_1685 or spn:SP_1330

4. N-Acetyl-D-glucosamine-6-phosphate amidohydrolase, EC 3.5.1.25
   H2O + N-Acetyl-D-glucosamine 6-phosphate <-> Acetate + D-Glucosamine phosphate  (cytosol)
   Genes: spn:SP_2056

5. Chitin Amidohydrolase, EC 3.5.1.41
   Chitin + H2O <-> Chitosan + Acetate + H+  (cytosol)
   Genes: btk:BT9727_1808

6. D-Glucosamine-6-Phosphate Aminohydrolase (Ketol Isomerizing), EC 3.5.99.6
   D-Glucosamine phosphate + H2O <-> NH3 + 6-O-phosphonato-beta-D-fructofuranose  (cytosol)
   Genes: spn:SP_1415

7. Phosphoglucosamine Mutase, EC 5.4.2.10
   D-Glucosamine phosphate <-> D-Glucosamine1-phosphate  (cytosol)
   Genes: spn:SP_1559

8. Glucosamine-1-Phosphate N-Acetyltransferase, EC 2.3.1.157
   D-Glucosamine1-phosphate + Acetyl-CoA -> CoA + H+ + N-Acetyl-D-glucosamine1-phosphate  (cytosol)
   Genes: spn:SP_0988

9. Udp-N-Acetylglucosamine Diphosphorylase, EC 2.7.7.23
   N-Acetyl-D-glucosamine1-phosphate + UTP <-> PPi + UDP-N-acetylglucosamine  (cytosol)
   Genes: spn:SP_0988

10. UDP-N-acetyl-D-glucosamine 2-epimerase, EC 5.1.3.14
   UDP-N-acetylglucosamine <-> UDP-N-acetyl-D-mannosamine  (cytosol)
   Genes: sfla:SPHFLASMR4Y_02426 or spn:SP_0357

11. Phosphoenolpyruvate:Udp-N-Acetyl-D-Glucosamine 1-Carboxyvinyl-Transferase, EC 2.5.1.7
   UDP-N-acetylglucosamine + Phosphoenolpyruvate -> UDP-N-acetylglucosamine enolpyruvate + Phosphate  (cytosol)
   Genes: spn:SP_1966 or psim:KR76_13505 or spn:SP_1081

12. UDP-N-acetylmuramate:NADP+ oxidoreductase, EC 1.1.1.158, 1.3.1.98
   NADP + UDP-MurNAc <-> NADPH + H+ + UDP-N-acetylglucosamine enolpyruvate  (cytosol)
   Genes: spn:SP_1390

13. UDP-N-acetylmuramate:NADP+ oxidoreductase, EC 1.1.1.158, 1.3.1.98
   UDP-MurNAc + NAD <-> NADH + H+ + UDP-N-acetylglucosamine enolpyruvate  (cytosol)
   Genes: spn:SP_1390

14. Udp-N-Acetylglucosamine Hydro-Lyase (Inverting; Udp-2-Acetamido-2,6-Dideoxy-Beta-L-Arabino-Hexos-4-Ulose-Forming), EC 4.2.1.115
   UDP-N-acetylglucosamine -> UDP-2-acetamido-2,6-dideoxy-beta-L-arabino-4-hexulose + H2O  (cytosol)
   Genes: spn:SP_0358 or gah:GAH_01467

15. acetyl-CoA:UDP-4-amino-4,6-dideoxy-N-acetyl-beta-L-altrosamine 4-N-acetyltransferase, EC 2.3.1.-, 2.3.1.202
   UDP-2-acetamido-4-amino-2,4,6-trideoxy-beta-L-altrose + Acetyl-CoA -> UDP-2,4-bis(acetamido)-2,4,6-trideoxy-beta-L-altropyranose + CoA + H+  (cytosol)
   Genes: cll:CONCH_1276

16. rxn07474, EC 2.6.1.87, 2.6.1.92
   UDP-L-Ara4O + L-Glutamate <-> UDP-L-Ara4N + 2-Oxoglutarate  (cytosol)
   Genes: ded:DHBDCA_p2675

Subsystem: Amino sugar and nucleotide sugar metabolism